AGORA2 Salmonella enterica subsp enterica serovar Agona str 50 E 08: Fluorobenzoate degradation
Organism: Salmonella enterica subsp enterica serovar Agona str 50 E 08
3 reactions and 1 gene.

1. 3-fluorocyclohexadiene-cis,cis-1,2-diol-1-carboxylate:NAD+oxidoreductase (decarboxylating) (3FCHDCOR)
   3-Fluorocyclohexadiene-cis,cis-1,2-diol-1-carboxylate + NAD+ => 3-Fluorocatechol + CO2 + NADH  (cytosol)
   Genes: WP_001112174.1

2. 4-fluorocyclohexadiene-cis,cis-1,2-diol-1-carboxylate:NAD+oxidoreductase (decarboxylating) (4FCHDCOR)
   4-Fluorocyclohexadiene-cis,cis-1,2-diol-1-carboxylate + NAD+ <=> 4-Fluorocatechol + CO2 + NADH  (cytosol)
   Genes: WP_001112174.1

3. 5-Fluorocyclohexadiene-cis,cis-1,2-diol-1-carboxylate:NAD+oxidoreductase (decarboxylating) (5FCHDCOR)
   5-Fluorocyclohexadiene-cis,cis-1,2-diol-1-carboxylate + NAD+ <=> 4-Fluorocatechol + CO2 + NADH  (cytosol)
   Genes: WP_001112174.1